One subsystem of Lactobacillus salivarius strain KLW009 (Tjmoutinho/Lactobacillus), a genome-scale metabolic model of Ligilactobacillus salivarius: 12 reactions and 13 genes.
The model file names no subsystems; reactions are grouped by the subsystem or pathway that their identifiers have in BiGG, VMH, KEGG or MetaCyc, so a group may be only a fragment of its pathway.

reaction | equation | compartment | EC | gene rule | PMID
UTP:D-Tagatose 6-phosphate 1-phosphotransferase | UTP + D-Tagatose 6-phosphate <=> UDP + H+ + D-Tagatose 1,6-biphosphate | cytosol | 2.7.1.11 | 1624__SBML_DOTcSBML_DOT__peg_._1093 or 1624__SBML_DOTcSBML_DOT__peg_._1700 or 1624__SBML_DOTcSBML_DOT__peg_._737 | -
CTP:D-Tagatose 6-phosphate 1-phosphotransferase | CTP + D-Tagatose 6-phosphate <=> H+ + CDP + D-Tagatose 1,6-biphosphate | cytosol | 2.7.1.11 | 1624__SBML_DOTcSBML_DOT__peg_._1093 or 1624__SBML_DOTcSBML_DOT__peg_._1700 or 1624__SBML_DOTcSBML_DOT__peg_._737 | -
ATP:D-tagatose-6-phosphate 1-phosphotransferase | ATP + D-Tagatose 6-phosphate <=> ADP + H+ + D-Tagatose 1,6-biphosphate | cytosol | 2.7.1.11, 2.7.1.144, 2.7.1.56 | 1624__SBML_DOTcSBML_DOT__peg_._2015 or 1624__SBML_DOTcSBML_DOT__peg_._1606 or (1624__SBML_DOTcSBML_DOT__peg_._1093 or 1624__SBML_DOTcSBML_DOT__peg_._1700 or 1624__SBML_DOTcSBML_DOT__peg_._737) or 1624__SBML_DOTcSBML_DOT__peg_._1625 | -
ITP:D-Tagatose 6-phosphate 1-phosphotransferase | ITP + D-Tagatose 6-phosphate <=> H+ + IDP + D-Tagatose 1,6-biphosphate | cytosol | 2.7.1.11 | 1624__SBML_DOTcSBML_DOT__peg_._1093 or 1624__SBML_DOTcSBML_DOT__peg_._1700 or 1624__SBML_DOTcSBML_DOT__peg_._737 | -
UDPglucose 4-epimerase | UDP-glucose <=> UDP-galactose | cytosol | 5.1.3.2 | 1624__SBML_DOTcSBML_DOT__peg_._1624 or 1624__SBML_DOTcSBML_DOT__peg_._1825 or 1624__SBML_DOTcSBML_DOT__peg_._493 | -
UDP-D-galactopyranose furanomutase | UDP-galactose <=> UDP-D-galacto-1,4-furanose | cytosol | 5.4.99.9 | 1624__SBML_DOTcSBML_DOT__peg_._1811 | -
UTP:alpha-D-galactose-1-phosphate uridylyltransferase | UTP + D-Galactose 1-phosphate <=> PPi + UDP-galactose | cytosol | 2.7.7.10 | 1624__SBML_DOTcSBML_DOT__peg_._1346 or 1624__SBML_DOTcSBML_DOT__peg_._1623 | -
a-galactosidase (stachyose) | H2O + Stachyose => Galactose + Melitose | cytosol | 3.2.1.22 | 1624__SBML_DOTcSBML_DOT__peg_._1622 | -
melibiose galactohydrolase | H2O + Melibiose <=> D-Glucose + Galactose | cytosol | 3.2.1.22 | 1624__SBML_DOTcSBML_DOT__peg_._1622 | -
ATP:D-galactose 1-phosphotransferase | ATP + Galactose <=> ADP + H+ + D-Galactose 1-phosphate | cytosol | 2.7.1.6 | 1624__SBML_DOTcSBML_DOT__peg_._1625 | -
Raffinose galactohydrolase | H2O + Melitose => Sucrose + Galactose | cytosol | 3.2.1.22 | 1624__SBML_DOTcSBML_DOT__peg_._1622 | -
rxn03838 | H2O + Manninotriose => Galactose + Melibiose | cytosol | 3.2.1.22 | 1624__SBML_DOTcSBML_DOT__peg_._1622 | -

Subsystem: Galactose metabolism